A KEGG organism pathway
Organism: Actinoplanes sp. NBRC 14428 (Prokaryotes > Bacteria > Actinomycetota > Actinoplanes)
Derived from the reference map by orthology, which does not show that the pathway is active here.

[Reactions]
  2,5-Dichloro-carboxymethylenebut-2-en-4-olide => 2,5-Dichloro-4-oxohex-2-enedioate. 2,5-Dichloro-carboxymethylenebut-2-en-4-olide + H2O <=> 2,5-Dichloro-4-oxohex-2-enedioate (R06835, EC 3.1.1.45). Catalysed by carboxymethylenebutenolidase: Asp14428_49970.
  Chloroacetic acid => Glycolate. Chloroacetic acid + H2O <=> Glycolate + Hydrochloric acid (R05287, EC 3.8.1.3). Catalysed by haloacetate dehalogenase: Asp14428_09050.
  cis-2-Chloro-4-carboxymethylenebut-2-en-1,4-olide => 2-Chloromaleylacetate. cis-2-Chloro-4-carboxymethylenebut-2-en-1,4-olide + H2O <=> 2-Chloromaleylacetate (R05511, EC 3.1.1.45). Catalysed by carboxymethylenebutenolidase: Asp14428_49970.
  trans-4-Carboxymethylenebut-2-en-4-olide => 2-Maleylacetate. trans-4-Carboxymethylenebut-2-en-4-olide + H2O <=> 2-Maleylacetate (R06838, EC 3.1.1.45). Catalysed by carboxymethylenebutenolidase: Asp14428_49970.
  cis-4-Carboxymethylenebut-2-en-4-olide => 2-Maleylacetate. cis-4-Carboxymethylenebut-2-en-4-olide + H2O <=> 2-Maleylacetate (R03893, EC 3.1.1.45). Catalysed by carboxymethylenebutenolidase: Asp14428_49970.
  Protoanemonin => cis-Acetylacrylate. Protoanemonin + H2O <=> cis-Acetylacrylate (R05510, EC 3.1.1.45). Catalysed by carboxymethylenebutenolidase: Asp14428_49970.
  2,3,5-Trichlorodienelactone => 2,3,5-Trichloromaleylacetate. 2,3,5-Trichlorodienelactone + H2O <=> 2,3,5-Trichloromaleylacetate (R09136, EC 3.1.1.45). Catalysed by carboxymethylenebutenolidase: Asp14428_49970.

The pathway described above: Chlorocyclohexane and chlorobenzene degradation - Actinoplanes sp. NBRC 14428
KEGG pathway actr00361
Class: Metabolism > Xenobiotics biodegradation and metabolism
